Glucosinolate biosynthesis in Listeria monocytogenes serotype 4b str. 02-1103
Subsystem of 1196171.3 (emmamglass/PATHGENN), a genome-scale metabolic model of Listeria monocytogenes serotype 4b str. 02-1103. It holds 6 reactions and 1 gene.
The model file names no subsystems; reactions are grouped by the subsystem or pathway that their identifiers have in BiGG, VMH, KEGG or MetaCyc, so a group may be only a fragment of its pathway.
Gene identifiers with a prefix, such as lmf:LMOf2365_2012, appear to be sequence matches in KEGG and can belong to other species.

- 2-(2'-Methylthio)ethylmalate ⇌ 3-(2'-Methylthio)ethylmalate in the cytosol. 2-(2'-methylthio)ethylmalate hydroxymutase (EC 5.4.4.-), encoded by lmf:LMOf2365_2012.
- 2-(7'-Methylthio)heptylmalate ⇌ 3-(7'-Methylthio)heptylmalate in the cytosol. 2-(3'-methylthio)heptylmalate hydroxymutase (EC 5.4.4.-), encoded by lmf:LMOf2365_2012.
- 2-(4'-Methylthio)butylmalate ⇌ 3-(4'-Methylthio)butylmalate in the cytosol. 2-(3'-methylthio)butylmalate hydroxymutase (EC 5.4.4.-), encoded by lmf:LMOf2365_2012.
- 2-(5'-Methylthio)pentylmalate ⇌ 3-(5'-Methylthio)pentylmalate in the cytosol. 2-(3'-methylthio)pentylmalate hydroxymutase (EC 5.4.4.-), encoded by lmf:LMOf2365_2012.
- 2-(6'-Methylthio)hexylmalate ⇌ 3-(6'-Methylthio)hexylmalate in the cytosol. 2-(3'-methylthio)hexylmalate hydroxymutase (EC 5.4.4.-), encoded by lmf:LMOf2365_2012.
- 2-(3'-Methylthio)propylmalate ⇌ 3-(3'-Methylthio)propylmalate in the cytosol. 2-(3'-methylthio)propylmalate hydroxymutase (EC 5.4.4.-), encoded by lmf:LMOf2365_2012.